# Microbial metabolism in diverse environments - Cynara cardunculus var. scolymus (artichoke) (part 1 of 2)
KEGG pathway ccav01120
Organism: Cynara cardunculus var. scolymus (artichoke) (Eukaryotes > Plants > Eudicots > Daisy family)
Derived from the reference map by orthology, which does not show that the pathway is active here.
Class: Pathway map

## Pentose phosphate pathway (Pentose phosphate cycle) (module M00004, complete in this genome)
(1) beta-D-Glucose 6-phosphate <=> D-Glucono-1,5-lactone 6-phosphate. beta-D-Glucose 6-phosphate + NADP+ <=> D-Glucono-1,5-lactone 6-phosphate + NADPH + H+ (R02736, EC 1.1.1.363, 1.1.1.49). Catalysed by glucose-6-phosphate 1-dehydrogenase: 112506999, 112512097, 112515614, 112522620. Alternatively: beta-D-Glucose 6-phosphate + NAD+ <=> D-Glucono-1,5-lactone 6-phosphate + NADH + H+ (R10907, EC 1.1.1.363). Catalysed by glucose-6-phosphate 1-dehydrogenase: 112506999, 112512097, 112515614, 112522620.
(2) D-Glucono-1,5-lactone 6-phosphate <=> 6-Phospho-D-gluconate. D-Glucono-1,5-lactone 6-phosphate + H2O <=> 6-Phospho-D-gluconate (R02035, EC 3.1.1.31). Catalysed by 6-phosphogluconolactonase: 112500354, 112500355, 112523426, 112525122, 112525147.
(3) 6-Phospho-D-gluconate <=> D-Ribulose 5-phosphate. 6-Phospho-D-gluconate + NADP+ <=> D-Ribulose 5-phosphate + CO2 + NADPH + H+ (R01528, EC 1.1.1.44). Catalysed by 6-phosphogluconate dehydrogenase: LOC112517026 (112517026), LOC112522133 (112522133), LOC112524565 (112524565). Alternatively: 6-Phospho-D-gluconate + NAD+ <=> D-Ribulose 5-phosphate + CO2 + NADH + H+ (R10221, EC 1.1.1.343). Catalysed by 6-phosphogluconate dehydrogenase: LOC112517026, LOC112522133, LOC112524565.
(4) D-Ribulose 5-phosphate <=> D-Xylulose 5-phosphate (R01529, EC 5.1.3.1). Catalysed by ribulose-phosphate 3-epimerase: 112511092, 112513841, 112515290.
(5) From the product of step 3: D-Ribulose 5-phosphate <=> D-Ribose 5-phosphate. D-Ribose 5-phosphate <=> D-Ribulose 5-phosphate (R01056, EC 5.3.1.6). Catalysed by ribose 5-phosphate isomerase A: 112501696, 112505105, 112520100, 112525499, 112527548.
(6) D-Ribose 5-phosphate + D-Xylulose 5-phosphate <=> Sedoheptulose 7-phosphate + D-Glyceraldehyde 3-phosphate. Sedoheptulose 7-phosphate + D-Glyceraldehyde 3-phosphate <=> D-Ribose 5-phosphate + D-Xylulose 5-phosphate (R01641, EC 2.2.1.1). Catalysed by transketolase: 112526545, 112529722.
(7) Sedoheptulose 7-phosphate + D-Glyceraldehyde 3-phosphate <=> D-Erythrose 4-phosphate + D-Fructose 6-phosphate (R08575, EC 2.2.1.2). Catalysed by transaldolase: 112527304, 112529420.
(8) D-Erythrose 4-phosphate + D-Xylulose 5-phosphate <=> D-Fructose 6-phosphate + D-Glyceraldehyde 3-phosphate. D-Fructose 6-phosphate + D-Glyceraldehyde 3-phosphate <=> D-Erythrose 4-phosphate + D-Xylulose 5-phosphate (R01067, EC 2.2.1.1). Catalysed by transketolase: 112526545, 112529722.
(9) D-Fructose 6-phosphate <=> alpha-D-Glucose 6-phosphate. alpha-D-Glucose 6-phosphate <=> D-Fructose 6-phosphate (R13199, EC 5.3.1.9). Catalysed by glucose-6-phosphate isomerase: 112509369, 112510404, 112514519.
(10) alpha-D-Glucose 6-phosphate <=> beta-D-Glucose 6-phosphate (R02739, EC 5.1.3.15, 5.3.1.9). Catalysed by glucose-6-phosphate 1-epimerase: 112500717, 112503154, 112508214, 112512463, 112515433, 112516920, 112522875, 112526626, 112529513; glucose-6-phosphate isomerase: 112509369, 112510404, 112514519.

## C4-dicarboxylic acid cycle, NAD - malic enzyme type (module M00171, complete in this genome)
(1) Phosphoenolpyruvate <=> Oxaloacetate. Orthophosphate + Oxaloacetate <=> H2O + Phosphoenolpyruvate + CO2 (R00345, EC 4.1.1.31). Catalysed by phosphoenolpyruvate carboxylase: 112500213, 112506520, 112516575, 112523572, 112525386.
(2) Oxaloacetate <=> L-Aspartate. L-Aspartate + 2-Oxoglutarate <=> Oxaloacetate + L-Glutamate (R00355, EC 2.6.1.1). Catalysed by aspartate aminotransferase, cytoplasmic: 112502946, 112516562; aspartate aminotransferase, mitochondrial: 112522799.
(3) L-Aspartate <=> Oxaloacetate. Reaction R00355 (112502946, 112516562, 112522799), as in step 2 of module M00171.
(4) Oxaloacetate <=> (S)-Malate. (S)-Malate + NAD+ <=> Oxaloacetate + NADH + H+ (R00342, EC 1.1.1.37). Catalysed by malate dehydrogenase: 112504187, 112522646, 112529199; malate dehydrogenase: 112500161, 112500275, 112511289, 112512106, 112516541.
(5) (S)-Malate <=> Pyruvate. (S)-Malate + NAD+ <=> Pyruvate + CO2 + NADH + H+ (R00214, EC 1.1.1.39). Catalysed by malate dehydrogenase (decarboxylating): 112519078, 112526692, 112526699, 112529260.
(6) Pyruvate <=> L-Alanine. L-Alanine + 2-Oxoglutarate <=> Pyruvate + L-Glutamate (R00258, EC 2.6.1.2). Catalysed by alanine transaminase: 112510118, 112516454; glutamate--glyoxylate aminotransferase: 112524428.
(7) L-Alanine <=> Pyruvate. Reaction R00258 (112510118, 112516454, 112524428), as in step 6 of module M00171.
(8) Pyruvate <=> Phosphoenolpyruvate. ATP + Pyruvate + Orthophosphate <=> AMP + Phosphoenolpyruvate + Diphosphate (R00206, EC 2.7.9.1). Catalysed by pyruvate, orthophosphate dikinase: 112529147.

## C4-dicarboxylic acid cycle, NADP - malic enzyme type (module M00172, complete in this genome)
(1) Phosphoenolpyruvate <=> Oxaloacetate. Reaction R00345 (112500213, 112506520, 112516575, 112523572, 112525386), as in step 1 of module M00171.
(2) Oxaloacetate <=> (S)-Malate. (S)-Malate + NADP+ <=> Oxaloacetate + NADPH + H+ (R00343, EC 1.1.1.82). Catalysed by malate dehydrogenase (NADP+): 112524411.
(3) (S)-Malate <=> Pyruvate + CO2. (S)-Malate + NADP+ <=> Pyruvate + CO2 + NADPH + H+ (R00216, EC 1.1.1.40). Catalysed by malate dehydrogenase (oxaloacetate-decarboxylating)(NADP+): 112504197, 112506486, 112510194, 112511313, 112521694.
(4) Pyruvate <=> Phosphoenolpyruvate. Reaction R00206 (112529147), as in step 8 of module M00171.

## Assimilatory nitrate reduction, nitrate => ammonia (module M00531, complete in this genome)
(1) Nitrate <=> Nitrite. Nitrite + NAD+ + H2O <=> Nitrate + NADH + H+ (R00794, EC 1.7.1.1, 1.7.1.2). Catalysed by nitrate reductase (NAD(P)H): LOC112504364 (112504364). Alternatively: Nitrite + NADP+ + H2O <=> Nitrate + NADPH + H+ (R00796, EC 1.7.1.2, 1.7.1.3). Catalysed by nitrate reductase (NAD(P)H): LOC112504364.
(2) Nitrite <=> Ammonia. Ammonia + 2 H2O + 6 Oxidized ferredoxin <=> Nitrite + 6 Reduced ferredoxin + 6 H+ (R00790, EC 1.7.7.1). Catalysed by ferredoxin-nitrite reductase: 112506628.

## Reductive pentose phosphate cycle (Calvin cycle) (module M00165, partly present)
(1) CO2 + D-Ribulose 1,5-bisphosphate <=> 3-Phospho-D-glycerate. D-Ribulose 1,5-bisphosphate + CO2 + H2O <=> 2 3-Phospho-D-glycerate (R00024, EC 4.1.1.39). Catalysed by ribulose-bisphosphate carboxylase small chain: 112512064, 112519030, 112522647.
(2) 3-Phospho-D-glycerate <=> 3-Phospho-D-glyceroyl phosphate. ATP + 3-Phospho-D-glycerate <=> ADP + 3-Phospho-D-glyceroyl phosphate (R01512, EC 2.7.2.3). Catalysed by phosphoglycerate kinase: 112500366, 112500367, 112507637, 112514348, 112521272.
(3) 3-Phospho-D-glyceroyl phosphate <=> D-Glyceraldehyde 3-phosphate. D-Glyceraldehyde 3-phosphate + Orthophosphate + NAD+ <=> 3-Phospho-D-glyceroyl phosphate + NADH + H+ (R01061, EC 1.2.1.12). Catalysed by glyceraldehyde 3-phosphate dehydrogenase (phosphorylating): 112505728, 112506683, 112508820, 112513380, 112515994, 112523176, 112524683, 112528396. Alternatively: D-Glyceraldehyde 3-phosphate + Orthophosphate + NADP+ <=> 3-Phospho-D-glyceroyl phosphate + NADPH + H+ (R01063, EC 1.2.1.13). Catalysed by glyceraldehyde-3-phosphate dehydrogenase (NADP+) (phosphorylating): 112509283, 112522570.
(4) D-Glyceraldehyde 3-phosphate <=> Glycerone phosphate (R01015, EC 5.3.1.1). Catalysed by triosephosphate isomerase (TIM): LOC112517074 (112517074), LOC112524529 (112524529), LOC112525152 (112525152), LOC112525180 (112525180).
(5) D-Glyceraldehyde 3-phosphate + Glycerone phosphate <=> D-Fructose 1,6-bisphosphate. D-Fructose 1,6-bisphosphate <=> Glycerone phosphate + D-Glyceraldehyde 3-phosphate (R01068, EC 4.1.2.13). Catalysed by fructose-bisphosphate aldolase, class I: 112506498, 112510181, 112512363, 112518986, 112522420, 112523920.
(6) D-Fructose 1,6-bisphosphate <=> D-Fructose 6-phosphate. D-Fructose 1,6-bisphosphate + H2O <=> D-Fructose 6-phosphate + Orthophosphate (R00762, EC 3.1.3.11). Catalysed by fructose-1,6-bisphosphatase I: 112506723, 112513109, 112514296, 112525628.
(7) D-Fructose 6-phosphate + D-Glyceraldehyde 3-phosphate <=> D-Erythrose 4-phosphate + D-Xylulose 5-phosphate. Reaction R01067 (112526545, 112529722), as in step 8 of module M00004.
(8) D-Erythrose 4-phosphate + Glycerone phosphate <=> Sedoheptulose 1,7-bisphosphate. Sedoheptulose 1,7-bisphosphate <=> Glycerone phosphate + D-Erythrose 4-phosphate (R01829, EC 4.1.2.13). Catalysed by fructose-bisphosphate aldolase, class I: 112506498, 112510181, 112512363, 112518986, 112522420, 112523920.
(9) From the product of step 7: D-Erythrose 4-phosphate + D-Fructose 6-phosphate <=> Sedoheptulose 7-phosphate + D-Glyceraldehyde 3-phosphate. Reaction R08575 (112527304, 112529420), as in step 7 of module M00004.
(10) From the product of step 8: Sedoheptulose 1,7-bisphosphate <=> Sedoheptulose 7-phosphate. Sedoheptulose 1,7-bisphosphate + H2O <=> Sedoheptulose 7-phosphate + Orthophosphate (R01845, EC 3.1.3.37). Catalysed by sedoheptulose-bisphosphatase: 112516470.
(11) Sedoheptulose 7-phosphate + D-Glyceraldehyde 3-phosphate <=> D-Ribose 5-phosphate + D-Xylulose 5-phosphate. Reaction R01641 (112526545, 112529722), as in step 6 of module M00004.
(12) D-Ribose 5-phosphate <=> D-Ribulose 5-phosphate. Reaction R01056 (112501696, 112505105, 112520100, 112525499, 112527548), as in step 5 of module M00004.
(13) From the product of step 11: D-Xylulose 5-phosphate <=> D-Ribulose 5-phosphate. Reaction R01529 (112511092, 112513841, 112515290), as in step 4 of module M00004.
(14) D-Ribulose 5-phosphate <=> D-Ribulose 1,5-bisphosphate. ATP + D-Ribulose 5-phosphate <=> ADP + D-Ribulose 1,5-bisphosphate (R01523, EC 2.7.1.19). Catalysed by phosphoribulokinase: LOC112521520 (112521520).

## Further reactions
  Acetyl-CoA <=> Malonyl-CoA. ATP + Acetyl-CoA + HCO3- <=> ADP + Orthophosphate + Malonyl-CoA (R00742, EC 6.4.1.2). Catalysed by acetyl-CoA carboxylase, biotin carboxylase subunit: 112522661; acetyl-CoA carboxylase carboxyl transferase subunit alpha: 112519426, 112519729, 112526996; acetyl-CoA carboxylase biotin carboxyl carrier protein: 112509624, 112511279, 112514412; acetyl-CoA carboxylase / biotin carboxylase 1: 112508790.
  3-Hydroxypropionyl-CoA <=> Propenoyl-CoA. 3-Hydroxypropionyl-CoA <=> Propenoyl-CoA + H2O (R03045, EC 4.2.1.17). Catalysed by enoyl-CoA hydratase: 112519175.
  Succinate <=> Fumarate. Quinone + Succinate <=> Hydroquinone + Fumarate (R02164, EC 1.3.5.1). Catalysed by succinate dehydrogenase (ubiquinone) flavoprotein subunit: 112512524, 112515488; succinate dehydrogenase (ubiquinone) iron-sulfur subunit: 112513368, 112515382, 112523343; succinate dehydrogenase (ubiquinone) cytochrome b560 subunit: 112518254; succinate dehydrogenase (ubiquinone) subunit 4: 112503576.
  Fumarate <=> (S)-Malate. (S)-Malate <=> Fumarate + H2O (R01082, EC 4.2.1.2). Catalysed by fumarate hydratase, class II: LOC112506483 (112506483).
  Succinate semialdehyde <=> 4-Hydroxybutanoic acid. 4-Hydroxybutanoic acid + NADP+ <=> Succinate semialdehyde + H+ + NADPH (R09281, EC 1.1.1.-). Catalysed by glyoxylate/succinic semialdehyde reductase: 112512392, 112516663.
  Crotonoyl-CoA <=> (S)-3-Hydroxybutanoyl-CoA. (S)-3-Hydroxybutanoyl-CoA <=> Crotonoyl-CoA + H2O (R03026, EC 4.2.1.17). Catalysed by enoyl-CoA hydratase: 112519175.
  Acetoacetyl-CoA <=> Acetyl-CoA. 2 Acetyl-CoA <=> CoA + Acetoacetyl-CoA (R00238, EC 2.3.1.9). Catalysed by acetyl-CoA C-acetyltransferase: 112502041, 112506488, 112516590.
  2-Oxoglutarate <=> Isocitrate. Isocitrate + NADP+ <=> 2-Oxoglutarate + CO2 + NADPH + H+ (R00267, EC 1.1.1.42). Catalysed by isocitrate dehydrogenase: 112511677, 112511957, 112515246.
  Isocitrate <=> cis-Aconitate. Isocitrate <=> cis-Aconitate + H2O (R01900, EC 4.2.1.3). Catalysed by aconitate hydratase: LOC112500894 (112500894), LOC112500995 (112500995), LOC112501422 (112501422), LOC112510616 (112510616).
  cis-Aconitate <=> Citrate. Citrate <=> cis-Aconitate + H2O (R01325, EC 4.2.1.3). Catalysed by aconitate hydratase: LOC112500894, LOC112500995, LOC112501422, LOC112510616.
  Citrate <=> Acetyl-CoA. ATP + Citrate + CoA <=> ADP + Orthophosphate + Acetyl-CoA + Oxaloacetate (R00352, EC 2.3.3.8). Catalysed by ATP citrate (pro-S)-lyase: 112520814, 112522667, 112527441, 112527626.
  Oxaloacetate + Acetyl-CoA <=> Citrate. Citrate + CoA <=> Acetyl-CoA + H2O + Oxaloacetate (R00351, EC 2.3.3.1). Catalysed by citrate synthase: 112518954, 112524219.
  Isocitrate <=> Oxalosuccinate. Isocitrate + NADP+ <=> Oxalosuccinate + NADPH + H+ (R01899, EC 1.1.1.42). Catalysed by isocitrate dehydrogenase: 112511677, 112511957, 112515246.
  Oxalosuccinate <=> 2-Oxoglutarate. Oxalosuccinate <=> 2-Oxoglutarate + CO2 (R00268, EC 1.1.1.42). Catalysed by isocitrate dehydrogenase: 112511677, 112511957, 112515246.
  2-Oxoglutarate <=> L-Glutamate. L-Glutamate + NADP+ + H2O <=> 2-Oxoglutarate + Ammonia + NADPH + H+ (R00248, EC 1.4.1.3, 1.4.1.4). Catalysed by glutamate dehydrogenase (NAD(P)+): 112509246, 112524409, 112525182; glutamate dehydrogenase (NADP+): 112508473, 112511578.
  Glycine <=> L-Serine. 5,10-Methylenetetrahydrofolate + Glycine + H2O <=> Tetrahydrofolate + L-Serine (R00945, EC 2.1.2.1). Catalysed by glycine hydroxymethyltransferase: 112506725, 112511686, 112512414, 112514384, 112515241.
  L-Serine <=> Hydroxypyruvate. L-Serine + Glyoxylate <=> Hydroxypyruvate + Glycine (R00588, EC 2.6.1.45). Catalysed by alanine-glyoxylate transaminase / serine-glyoxylate transaminase / serine-pyruvate transaminase: 112521145.
  Hydroxypyruvate <=> D-Glycerate. D-Glycerate + NAD+ <=> Hydroxypyruvate + NADH + H+ (R01388, EC 1.1.1.29, 1.1.1.81). Catalysed by glycerate dehydrogenase: 112527881; glyoxylate/hydroxypyruvate reductase: 112526429, 112526761, 112527839.
  2-Phospho-D-glycerate <=> Phosphoenolpyruvate. 2-Phospho-D-glycerate <=> Phosphoenolpyruvate + H2O (R00658, EC 4.2.1.11). Catalysed by enolase 1/2/3: 112502957, 112508822, 112509134, 112517644, 112519258, 112522991.
  5-Carboxy-2-pentenoyl-CoA <=> (3S)-3-Hydroxyadipyl-CoA. 5-Carboxy-2-pentenoyl-CoA + H2O <=> (3S)-3-Hydroxyadipyl-CoA (R06942, EC 4.2.1.17). Catalysed by enoyl-CoA hydratase: 112519175.
  (3S)-3-Hydroxyadipyl-CoA <=> 3-Oxoadipyl-CoA. (3S)-3-Hydroxyadipyl-CoA + NAD+ <=> 3-Oxoadipyl-CoA + NADH + H+ (R06941, EC 1.1.1.157). Catalysed by 3-hydroxybutyryl-CoA dehydrogenase: 112516509.
  Acetate <=> Acetyl-CoA. ATP + Acetate + CoA <=> AMP + Diphosphate + Acetyl-CoA (R00235, EC 6.2.1.1). Catalysed by acetyl-CoA synthetase: LOC112502935 (112502935), LOC112525763 (112525763); acetate/butyrate---CoA ligase: LOC112519787 (112519787).
  Formate + Tetrahydrofolate <=> 10-Formyltetrahydrofolate. Tetrahydrofolate + Formate + ATP <=> ADP + Orthophosphate + 10-Formyltetrahydrofolate (R00943, EC 6.3.4.3). Catalysed by formate--tetrahydrofolate ligase: 112519244, 112525604.
  5,10-Methylenetetrahydrofolate <=> 5-Methyltetrahydrofolate. 5-Methyltetrahydrofolate + NAD+ <=> 5,10-Methylenetetrahydrofolate + NADH + H+ (R07168, EC 1.5.1.54). Catalysed by methylenetetrahydrofolate reductase (NADH): 112526502.
  (2R)-3-Sulfolactate <=> 3-Sulfopyruvate. (2R)-3-Sulfolactate + NAD+ <=> 3-Sulfopyruvate + NADH + H+ (R07136, EC 1.1.1.37). Catalysed by malate dehydrogenase: 112504187, 112522646, 112529199; malate dehydrogenase: 112500161, 112500275, 112511289, 112512106, 112516541.
  L-Aspartate <=> 4-Phospho-L-aspartate. ATP + L-Aspartate <=> ADP + 4-Phospho-L-aspartate (R00480, EC 2.7.2.4). Catalysed by aspartate kinase: 112504015, 112504016, 112515261; bifunctional aspartokinase / homoserine dehydrogenase 1: LOC112509357 (112509357), LOC112516756 (112516756).
  4-Phospho-L-aspartate <=> L-Aspartate 4-semialdehyde. L-Aspartate 4-semialdehyde + Orthophosphate + NADP+ <=> 4-Phospho-L-aspartate + NADPH + H+ (R02291, EC 1.2.1.11). Catalysed by aspartate-semialdehyde dehydrogenase: 112512717.
  3-Oxopropanoate <=> Acetyl-CoA. 3-Oxopropanoate + CoA + NAD+ <=> Acetyl-CoA + CO2 + NADH + H+ (R00705, EC 1.2.1.18, 1.2.1.27). Catalysed by malonate-semialdehyde dehydrogenase (acetylating) / methylmalonate-semialdehyde dehydrogenase: 112505287, 112517180.
  3-Oxopropanoate <=> Acetyl-CoA. 3-Oxopropanoate + CoA + NADP+ <=> Acetyl-CoA + CO2 + NADPH + H+ (R00706, EC 1.2.1.18). Catalysed by malonate-semialdehyde dehydrogenase (acetylating) / methylmalonate-semialdehyde dehydrogenase: 112505287, 112517180.
  D-Fructose 6-phosphate <=> D-Fructose 1,6-bisphosphate. ATP + D-Fructose 6-phosphate <=> ADP + D-Fructose 1,6-bisphosphate (R00756, EC 2.7.1.11). Catalysed by 6-phosphofructokinase 1: 112506481, 112513228, 112520724, 112521536, 112521905, 112525576, 112529213.
  Oxaloacetate <=> Phosphoenolpyruvate. ATP + Oxaloacetate <=> ADP + Phosphoenolpyruvate + CO2 (R00341, EC 4.1.1.49). Catalysed by phosphoenolpyruvate carboxykinase (ATP): 112513635, 112514407.
  Sulfate <=> Adenylyl sulfate. ATP + Sulfate <=> Diphosphate + Adenylyl sulfate (R00529, EC 2.7.7.4). Catalysed by 3'-phosphoadenosine 5'-phosphosulfate synthase: 112504191, 112516698.
  Adenylyl sulfate <=> 3'-Phosphoadenylyl sulfate. ATP + Adenylyl sulfate <=> ADP + 3'-Phosphoadenylyl sulfate (R00509, EC 2.7.1.25). Catalysed by adenylylsulfate kinase: 112512383, 112516035, 112521242; 3'-phosphoadenosine 5'-phosphosulfate synthase: 112504191, 112516698.
  Sulfite <=> Hydrogen sulfide. Hydrogen sulfide + 6 Oxidized ferredoxin + 3 H2O <=> Sulfite + 6 Reduced ferredoxin + 6 H+ (R00859, EC 1.8.7.1). Catalysed by sulfite reductase (ferredoxin): 112514786, 112516177.
  Acetaldehyde <=> Acetate. Acetaldehyde + NAD+ + H2O <=> Acetate + NADH + H+ (R00710, EC 1.2.1.3). Catalysed by aldehyde dehydrogenase (NAD+): 112502786, 112509698, 112510787, 112511498, 112512809, 112514659, 112515215, 112515883, 112519319, 112520952; aldehyde dehydrogenase family 7 member A1: 112516483.
  Glycolate <=> Glyoxylate. Glycolate + NADP+ <=> Glyoxylate + NADPH + H+ (R00465, EC 1.1.1.79). Catalysed by glyoxylate/hydroxypyruvate reductase: 112526429, 112526761, 112527839; glyoxylate/succinic semialdehyde reductase: 112512392, 112516663.
  Glycolate <=> Glyoxylate. Glycolate + Oxygen <=> Glyoxylate + Hydrogen peroxide (R00475, EC 1.1.3.15). Catalysed by (S)-2-hydroxy-acid oxidase: 112500362, 112502096, 112507770, 112517478, 112522778.
  Glycolate <=> Glyoxylate. Glycolate + NAD+ <=> Glyoxylate + NADH + H+ (R00717, EC 1.1.1.29). Catalysed by glycerate dehydrogenase: 112527881.
  3-Hydroxypropanoate <=> 3-Oxopropanoate. 3-Hydroxypropanoate + NAD+ <=> 3-Oxopropanoate + NADH + H+ (R01608, EC 1.1.1.59). Catalysed by 3-hydroxyisobutyrate/3-hydroxypropionate dehydrogenase: 112512592.
  Succinate <=> Succinyl-CoA. ITP + Succinate + CoA <=> IDP + Orthophosphate + Succinyl-CoA (R00727, EC 6.2.1.4). Catalysed by succinyl-CoA synthetase alpha subunit: LOC112527453 (112527453); succinyl-CoA synthetase beta subunit: LOC112505750 (112505750), LOC112518186 (112518186).
  Fumarate + Acetoacetate <=> 4-Fumarylacetoacetate. Acetoacetate + Fumarate <=> 4-Fumarylacetoacetate + H2O (R01364, EC 3.7.1.2). Catalysed by fumarylacetoacetase: 112509448.
  (S)-Malate <=> Glyoxylate. (S)-Malate + CoA <=> Acetyl-CoA + H2O + Glyoxylate (R00472, EC 2.3.3.9). Catalysed by malate synthase: 112514021.
  Pyruvate <=> Phosphoenolpyruvate. ATP + Pyruvate <=> ADP + Phosphoenolpyruvate (R00200, EC 2.7.1.40). Catalysed by pyruvate kinase: LOC112500349 (112500349), LOC112503330 (112503330), LOC112504092 (112504092), LOC112506782 (112506782), LOC112508908 (112508908), LOC112516286 (112516286), LOC112516317 (112516317), LOC112519195 (112519195), LOC112520354 (112520354), LOC112524510 (112524510), LOC112525171 (112525171), LOC112526845 (112526845), LOC112527691 (112527691), LOC112529265 (112529265).
  Pyruvate <=> Acetyl-CoA. Pyruvate + CoA + NAD+ <=> Acetyl-CoA + CO2 + NADH + H+ (R00209, EC 1.2.1.104). Catalysed by pyruvate dehydrogenase E1 component subunit alpha: 112518374, 112526557, 112527408; pyruvate dehydrogenase E1 component subunit beta: 112522738, 112523267, 112524619, 112526704, 112528758; dihydrolipoyl dehydrogenase: LOC112503495 (112503495), LOC112507058 (112507058), LOC112520783 (112520783); pyruvate dehydrogenase E2 component (dihydrolipoyllysine-residue acetyltransferase): 112508813, 112516499, 112521970, 112525224, 112527809.
  (S)-3-Hydroxybutanoyl-CoA <=> Acetoacetyl-CoA. (S)-3-Hydroxybutanoyl-CoA + NADP+ <=> Acetoacetyl-CoA + NADPH + H+ (R01976, EC 1.1.1.157). Catalysed by 3-hydroxybutyryl-CoA dehydrogenase: 112516509.
  L-Glutamate <=> L-Glutamine. 2 L-Glutamate + 2 Oxidized ferredoxin <=> L-Glutamine + 2-Oxoglutarate + 2 Reduced ferredoxin + 2 H+ (R00021, EC 1.4.7.1). Catalysed by glutamate synthase (ferredoxin): 112512315.
  L-Glutamate <=> L-Glutamine. 2 L-Glutamate + NAD+ <=> L-Glutamine + 2-Oxoglutarate + NADH + H+ (R00093, EC 1.4.1.14). Catalysed by glutamate synthase (NADH): 112508668, 112515985.
  L-Glutamate <=> 2-Oxoglutarate. L-Glutamate + NAD+ + H2O <=> 2-Oxoglutarate + Ammonia + NADH + H+ (R00243, EC 1.4.1.3). Catalysed by glutamate dehydrogenase (NAD(P)+): 112509246, 112524409, 112525182.
  2-Oxoglutarate <=> Succinyl-CoA. 2-Oxoglutarate + CoA + NAD+ <=> Succinyl-CoA + CO2 + NADH + H+ (R08549, EC 1.2.1.105). Catalysed by 2-oxoglutarate dehydrogenase E1 component: 112500931, 112507168, 112516554; dihydrolipoyl dehydrogenase: LOC112503495, LOC112507058, LOC112520783; 2-oxoglutarate dehydrogenase E2 component (dihydrolipoamide succinyltransferase): 112500353, 112521565.
  L-Glutamate <=> 4-Aminobutanoate. L-Glutamate <=> 4-Aminobutanoate + CO2 (R00261, EC 4.1.1.15). Catalysed by glutamate decarboxylase: 112512554, 112514700.
  4-Aminobutanoate <=> Succinate semialdehyde. 4-Aminobutanoate + Pyruvate <=> Succinate semialdehyde + L-Alanine (R10178, EC 2.6.1.96). Catalysed by 4-aminobutyrate---pyruvate transaminase: 112524455, 112527486.
  L-Glutamate <=> L-Glutamyl-tRNA(Glu). tRNA(Glu) + L-Glutamate + ATP <=> L-Glutamyl-tRNA(Glu) + Diphosphate + AMP (R05578, EC 6.1.1.17). Catalysed by glutamyl-tRNA synthetase: LOC112501939 (112501939), LOC112514375 (112514375).
  L-Glutamyl-tRNA(Glu) <=> (S)-4-Amino-5-oxopentanoate. L-Glutamyl-tRNA(Glu) + NADPH + H+ <=> (S)-4-Amino-5-oxopentanoate + tRNA(Glu) + NADP+ (R04109, EC 1.2.1.70). Catalysed by glutamyl-tRNA reductase: LOC112514638 (112514638), LOC112516939 (112516939).
